cellulose degradation II (fungi) in an organism or community that the file does not name
Subsystem of L_lactis_310 (DriesClose/Validation-PaRMMoSaHN), a genome-scale metabolic model of an organism or community that the file does not name. It holds 16 reactions and 8 genes.

- H2O + CELB => 2 beta-D-Glucose in the cytosol. cellobiose glucohydrolase (EC 3.2.1.21), encoded by MAHDIM_01490 or MAHDIM_02715 or MAHDIM_04840 or MAHDIM_07670 or MAHDIM_07930 or MAHDIM_08090 or MAHDIM_09415.
- H2O + CELB => 2 D-Glucose in the cytosol. cellobiose glucohydrolase (EC 3.2.1.21), encoded by MAHDIM_01490 or MAHDIM_02715 or MAHDIM_04840 or MAHDIM_07670 or MAHDIM_07930 or MAHDIM_08090 or MAHDIM_09415.
- H2O + alpha-Methyl-D-glucoside <=> D-Glucose + Methanol in the cytosol. beta-glucosidase (methyl-alpha-D-glucoside) (EC 3.2.1.21), encoded by MAHDIM_01490 or MAHDIM_02715 or MAHDIM_04840 or MAHDIM_07670 or MAHDIM_07930 or MAHDIM_08090 or MAHDIM_09415.
- H2O + beta-Methylglucoside <=> D-Glucose + Methanol in the cytosol. beta-glucosidase (EC 3.2.1.21), encoded by MAHDIM_01490 or MAHDIM_02715 or MAHDIM_04840 or MAHDIM_07670 or MAHDIM_07930 or MAHDIM_08090 or MAHDIM_09415.
- H2O + beta-D-Glucosyl-2-coumarinate => D-Glucose + 2-Coumarinate in the cytosol. beta-D-Glucosyl-2-coumarinate glucohydrolase (EC 3.2.1.21), encoded by MAHDIM_01490 or MAHDIM_02715 or MAHDIM_04840 or MAHDIM_07670 or MAHDIM_07930 or MAHDIM_08090 or MAHDIM_09415.
- H2O + D-Glucoside => D-Glucose + ROH in the cytosol. D-Glucoside glucohydrolase (EC 3.2.1.21), encoded by MAHDIM_01490 or MAHDIM_02715 or MAHDIM_04840 or MAHDIM_07670 or MAHDIM_07930 or MAHDIM_08090 or MAHDIM_09415.
- H2O + Cyanoglycoside => D-Glucose + Cyanohydrin in the cytosol. Cyanoglycoside glucohydrolase (EC 3.2.1.21), encoded by MAHDIM_01490 or MAHDIM_02715 or MAHDIM_04840 or MAHDIM_07670 or MAHDIM_07930 or MAHDIM_08090 or MAHDIM_09415.
- H2O + beta-Cellobiose => 2 beta-D-Glucose in the cytosol. cellobiose glucohydrolase (EC 3.2.1.21), encoded by MAHDIM_01490 or MAHDIM_02715 or MAHDIM_04840 or MAHDIM_07670 or MAHDIM_07930 or MAHDIM_08090 or MAHDIM_09415.
- H2O + alpha-Cellobiose => 2 ALPHA-D-GLUCOSE in the cytosol. cellobiose glucohydrolase (EC 3.2.1.21), encoded by MAHDIM_01490 or MAHDIM_02715 or MAHDIM_04840 or MAHDIM_07670 or MAHDIM_07930 or MAHDIM_08090 or MAHDIM_09415.
- H2O + Cyanoglycoside => beta-D-Glucose + Cyanohydrin in the cytosol. Cyanoglycoside glucohydrolase (EC 3.2.1.21), encoded by MAHDIM_01490 or MAHDIM_02715 or MAHDIM_04840 or MAHDIM_07670 or MAHDIM_07930 or MAHDIM_08090 or MAHDIM_09415.
- H2O + Cyanoglycoside => Cyanohydrin + ALPHA-D-GLUCOSE in the cytosol. Cyanoglycoside glucohydrolase (EC 3.2.1.21), encoded by MAHDIM_01490 or MAHDIM_02715 or MAHDIM_04840 or MAHDIM_07670 or MAHDIM_07930 or MAHDIM_08090 or MAHDIM_09415.
- H2O + beta-D-Glucosyl-2-coumarinate => beta-D-Glucose + 2-Coumarinate in the cytosol. beta-D-Glucosyl-2-coumarinate glucohydrolase (EC 3.2.1.21), encoded by MAHDIM_01490 or MAHDIM_02715 or MAHDIM_04840 or MAHDIM_07670 or MAHDIM_07930 or MAHDIM_08090 or MAHDIM_09415.
- H2O + beta-D-Glucosyl-2-coumarinate => 2-Coumarinate + ALPHA-D-GLUCOSE in the cytosol. beta-D-Glucosyl-2-coumarinate glucohydrolase (EC 3.2.1.21), encoded by MAHDIM_01490 or MAHDIM_02715 or MAHDIM_04840 or MAHDIM_07670 or MAHDIM_07930 or MAHDIM_08090 or MAHDIM_09415.
- H2O + Cellulose => beta-D-Glucose in the cytosol. 1,4-beta-D-Glucan glucohydrolase (EC 3.2.1.21), encoded by MAHDIM_01490 or MAHDIM_02715 or MAHDIM_04840 or MAHDIM_07670 or MAHDIM_07930 or MAHDIM_08090 or MAHDIM_09415.
- H2O + Cellotetraose => 2 CELB in the extracellular space. Exo-cellobiohydrolase (EC 3.2.1.91), encoded by MAHDIM_01490 or MAHDIM_02715 or MAHDIM_03345 or MAHDIM_04840 or MAHDIM_07670 or MAHDIM_07930 or MAHDIM_08090 or MAHDIM_09415.
- 499 H2O + Cellulose-e0 => 500 D-Glucose in the extracellular space. Extracellular cellulose degradation (EC 3.2.1.21), encoded by MAHDIM_01490 or MAHDIM_02715 or MAHDIM_04840 or MAHDIM_07670 or MAHDIM_07930 or MAHDIM_08090 or MAHDIM_09415.

Genes: MAHDIM_01490, MAHDIM_02715, MAHDIM_04840, MAHDIM_07670, MAHDIM_07930, MAHDIM_08090, MAHDIM_09415, MAHDIM_03345